One subsystem of 2775506928_genes (wtscott31/megasphaera-mjr8396c-gem), a genome-scale metabolic model of Megasphaera sp. MJR8396C: 10 reactions and 4 genes.

reaction | equation | compartment | EC | gene rule | PMID
alpha-D-Glucose 1-phosphate 1,6-phosphomutase | Glucose-1-phosphate <-> D-glucose-6-phosphate | cytosol | 5.4.2.2 | 2776382199 | -
D-Ribose 1,5-phosphomutase | Ribose 1-phosphate <-> ribose-5-phosphate | cytosol | 5.4.2.2 | 2776381848 or 2776382199 | -
Maltose alpha-D-glucosylmutase | Maltose <-> TRHL | cytosol | 5.4.99.16 | 2776381280 | -
Maltose alpha-D-glucosylmutase | alpha-Maltose <-> TRHL | cytosol | 5.4.99.16 | 2776381280 | -
Maltose alpha-D-glucosylmutase | beta-Maltose <-> TRHL | cytosol | 5.4.99.16 | 2776381280 | -
alpha-D-Hexose 1-phosphate 1,6-phosphomutase | alpha-D-Hexose 1-phosphate <-> alpha-D-Hexose 6-phosphate | cytosol | 5.4.2.2 | 2776382199 | -
1,4-alpha-glucan branching enzyme (glycogen -> bglycogen) | branching glycogen -> Glycogen | cytosol | 2.4.1.18 | 2776382562 | -
1,4-alpha-glucan branching enzyme | Amylose <-> Glycogen | cytosol | 2.4.1.18 | 2776382562 | -
alpha-D-glucose 1,6-phosphomutase | Glucose-1-phosphate <-> beta-D-Glucose 6-phosphate | cytosol | 5.4.2.2 | 2776382199 | -
D-Ribose 1,5-phosphomutase | Ribose 1-phosphate <-> alpha-D-Ribose 5-phosphate | cytosol | 5.4.2.2 | 2776381848 or 2776382199 | -

Subsystem: glycogen biosynthesis III (from alpha-maltose 1-phosphate)